Glycerophospholipid metabolism in Ligilactobacillus ruminis
Subsystem of Lactobacillus ruminis strain WC1T17 (Tjmoutinho/Lactobacillus), a genome-scale metabolic model of Ligilactobacillus ruminis. It holds 9 reactions and 6 genes.
The model file names no subsystems; reactions are grouped by the subsystem or pathway that their identifiers have in BiGG, VMH, KEGG or MetaCyc, so a group may be only a fragment of its pathway.

1. sn-Glycero-3-phosphocholine glycerophosphohydrolase (rxn00758_c), EC 3.1.4.2, 3.1.4.46
   H2O + Glycerophosphocholine → H+ + Glycerol-3-phosphate + Choline  (cytosol)
   Genes: 1623_._13_._peg_._759

2. sn-Glycerol-3-phosphate:NADP+ 2-oxidoreductase (rxn00612_c), EC 1.1.1.94
   NADP + Glycerol-3-phosphate ⇌ NADPH + H+ + Glycerone-phosphate  (cytosol)
   Genes: 1623_._13_._peg_._557 or 1623_._13_._peg_._557

3. sn-Glycerol-3-phosphate:NAD+ 2-oxidoreductase (rxn00611_c), EC 1.1.1.8, 1.1.1.94
   NAD + Glycerol-3-phosphate ⇌ NADH + H+ + Glycerone-phosphate  (cytosol)
   Genes: 1623_._13_._peg_._557 or 1623_._13_._peg_._557

4. Acyl-CoA:glycerone-phosphate O-acyltransferase (rxn05919_c), EC 2.3.1.42
   Glycerone-phosphate + Acyl-CoA ⇌ CoA + Acylglycerone phosphate  (cytosol)
   Genes: 1623_._13_._peg_._258

5. CTP:sn-glycerol-3-phosphate cytidylyltransferase (rxn00621_c), EC 2.7.7.39
   CTP + Glycerol-3-phosphate → PPi + CDPglycerol  (cytosol)

6. ATP:choline phosphotransferase (rxn00751_c), EC 2.7.1.32
   ATP + Choline ⇌ ADP + H+ + Phosphocholine  (cytosol)
   Genes: 1623_._13_._peg_._937

7. CTP:ethanolamine-phosphate cytidylyltransferase (rxn01479_c), EC 2.7.7.14
   CTP + Phosphoethanolamine ⇌ PPi + CDPethanolamine  (cytosol)
   Genes: 1623_._13_._peg_._1276

8. sn-Glycero-3-phosphoethanolamine glycerophosphohydrolase (rxn01073_c), EC 3.1.4.2, 3.1.4.46
   H2O + Glycerophosphoethanolamine → H+ + Glycerol-3-phosphate + Aminoethanol  (cytosol)
   Genes: 1623_._13_._peg_._759

9. ethanolamine ammonia-lyase (acetaldehyde-forming) (rxn00539_c), EC 4.3.1.7
   Aminoethanol → NH3 + Acetaldehyde  (cytosol)
   Genes: 1623_._13_._peg_._1347